De Novo Triacylglycerol Biosynthesis TG(20:0/i-16:0/15:0) (SMP0140736)

Organism: Mus musculus
Category: Metabolite Pathway / Metabolic

Description:
A triglyceride (TG, triacylglycerol, TAG, or triacylglyceride) is an ester derived from glycerol and three fatty acids. Triglycerides are the main constituents of body fat in humans and other animals, as well as vegetable fat. They are also present in the blood to enable the bidirectional transference of adipose fat and blood glucose from the liver, and are a major component of human skin oils. (Wikipedia) De novo biosynthesis of triglycerides is also known as the phosphatidic acid pathway, and it is mainly associated with the liver and adipose tissue. All membrane-localized enzymes are coloured dark green in the image. First, dihydroxyacetone phosphate (or glycerone phosphate) from glycolysis is used by the cytosolic enzyme glycerol-3-phosphate dehydrogenase [NAD(+)] to synthesize sn-glycerol 3-phosphate. Second, the mitochondrial outer membrane enzyme glycerol-3-phosphate acyltransferase esterifies an acyl-group to the sn-1 position of sn-glycerol 3-phosphate to form 1-acyl-sn-glycerol 3-phosphate (lysophosphatidic acid or LPA). The next three steps are localized to the endoplasmic reticulum membrane. The enzyme 1-acyl-sn-glycerol-3-phosphate acyltransferase converts LPA into phosphatidic acid (1,2-diacyl-sn-glycerol 3-phosphate) by esterifying an acyl-group to the sn-2 position of the glycerol backbone. Next, magnesium-dependent phosphatidate phosphatase catalyzes the conversion of phosphatidic acid into diacylglycerol. Last, the enzyme diacylglycerol O-acyltransferase synthesizes triacylglycerol from diacylglycerol and a fatty acyl-CoA.

Proteins:
Glycerol-3-phosphate dehydrogenase [NAD(+)], cytoplasmic (Gpd1, P13707); Glycerol-3-phosphate dehydrogenase [NAD(+)], cytoplasmic (Gpd1, Q5DTS5); Glycerol-3-phosphate acyltransferase; 1-acyl-sn-glycerol-3-phosphate acyltransferase

Genes in the diagram:
Gpam, Agpat1, Lpin1, Dgat1

Metabolites:
Coenzyme A; DG(20:0/i-16:0/0:0); Dihydroxyacetone phosphate; Eicosanoyl-CoA; Glycerol 3-phosphate; Hydrogen Ion; Isohexadecanoyl-CoA; LysoPA(20:0/0:0); NAD; NADH; PA(20:0/i-16:0); Pentadecanoyl-CoA; Phosphate; TG(20:0/i-16:0/15:0); Water

Reactions among these elements:
1. Dihydroxyacetone phosphate + NADH => Glycerol 3-phosphate + NAD; catalysed by Glycerol-3-phosphate dehydrogenase [NAD(+)], cytoplasmic (Gpd1)
2. Eicosanoyl-CoA + Glycerol 3-phosphate => Coenzyme A + LysoPA(20:0/0:0); catalysed by Glycerol-3-phosphate acyltransferase (Gpam)
3. LysoPA(20:0/0:0) + Isohexadecanoyl-CoA => Coenzyme A + PA(20:0/i-16:0); catalysed by 1-Acyl-sn-glycerol-3-phosphate acyltransferase (Agpat2)
4. PA(20:0/i-16:0) + Water => DG(20:0/i-16:0/0:0) + Phosphate; catalysed by Phosphatidate phosphatase (Lpin1)
5. DG(20:0/i-16:0/0:0) + Pentadecanoyl-CoA => TG(20:0/i-16:0/15:0) + Coenzyme A; catalysed by Diacylglycerol O-acyltransferase

References:
PMID 3027100, PMID 3755721, PMID 3015943, PMID 1721057, PMID 16682971, PMID 16141072, PMID 9299423, PMID 14656967, PMID 15367102, PMID 11792863, PMID 11138012, PMID 9789033